One subsystem of Ruminococcus flavefaciens_17 (ewi-byte/CowmunityModel), a genome-scale metabolic model of Ruminococcus flavefaciens 17: 3 reactions and 1 gene.
The model file names no subsystems; reactions are grouped by the subsystem or pathway that their identifiers have in BiGG, VMH, KEGG or MetaCyc, so a group may be only a fragment of its pathway.

1. rxn07875, EC 1.2.1.-, 1.2.1.86
   H2O + NAD + Geranial <-> NADH + 2 H+ + Geranic acid  (cytosol_0)
   Genes: fig|1030842.4.peg.1294

2. rxn07876, EC 1.2.1.-
   H2O + NAD + (R)-(+)-Citronellal <-> NADH + 2 H+ + Citronellate  (cytosol_0)
   Genes: fig|1030842.4.peg.1294

3. rxn07885, EC 1.2.1.-
   H2O + NAD + (S)-(-)-Citronellal <-> NADH + 2 H+ + Citronellate  (cytosol_0)
   Genes: fig|1030842.4.peg.1294

Subsystem: Geraniol degradation